De Novo Triacylglycerol Biosynthesis TG(a-21:0/a-21:0/i-13:0) (SMP0103252, PW104292)

Organism: Mus musculus
Category: Metabolic

Reactions
1. NADH + Dihydroxyacetone phosphate + Hydrogen Ion => NAD + Glycerol 3-phosphate; catalysed by Glycerol-3-phosphate dehydrogenase [NAD(+)], cytoplasmic (Gpd1)
2. Anteisoheneicosanoyl-CoA + Glycerol 3-phosphate => Coenzyme A + LPA(a-21:0/0:0); catalysed by Glycerol-3-phosphate acyltransferase 1, mitochondrial (Gpam)
3. Transport: LPA(a-21:0/0:0) [Mitochondrial Outer Membrane] => LPA(a-21:0/0:0) [Endoplasmic Reticulum Membrane]
4. Anteisoheneicosanoyl-CoA + LPA(a-21:0/0:0) => Coenzyme A + PA(a-21:0/a-21:0); catalysed by 1-acyl-sn-glycerol-3-phosphate acyltransferase beta (Agpat2)
5. Water + PA(a-21:0/a-21:0) => DG(a-21:0/a-21:0/0:0) + Phosphate; catalysed by Phosphatidate phosphatase LPIN1 (Lpin1)
6. DG(a-21:0/a-21:0/0:0) + Isotridecanoyl-CoA => Coenzyme A + TG(a-21:0/a-21:0/i-13:0); catalysed by Diacylglycerol O-acyltransferase 1 (Dgat1)

Linked pathways
Glycolysis via Dihydroxyacetone phosphate

Proteins
Diacylglycerol O-acyltransferase 1 (Dgat1, Q9Z2A7); Glycerol-3-phosphate acyltransferase 1, mitochondrial (Gpam, Q61586); Phosphatidate phosphatase LPIN1 (Lpin1, Q91ZP3); 1-acyl-sn-glycerol-3-phosphate acyltransferase beta (Agpat2, Q8K3K7); Glycerol-3-phosphate dehydrogenase [NAD(+)], cytoplasmic (Gpd1, P13707)

Metabolites
Anteisoheneicosanoyl-CoA; Coenzyme A; DG(a-21:0/a-21:0/0:0); Dihydroxyacetone phosphate; Glycerol 3-phosphate; Hydrogen Ion; Isotridecanoyl-CoA; LPA(a-21:0/0:0); NAD; NADH; PA(a-21:0/a-21:0); Phosphate; TG(a-21:0/a-21:0/i-13:0); Water

Summary
A triglyceride (TG, triacylglycerol, TAG, or triacylglyceride) is an ester derived from glycerol and three fatty acids. Triglycerides are the main constituents of body fat in humans and other animals, as well as vegetable fat. They are also present in the blood to enable the bidirectional transference of adipose fat and blood glucose from the liver, and are a major component of human skin oils (Wikipedia). De novo biosynthesis of triglycerides is also known as the phosphatidic acid pathway, and it is mainly associated with the liver and adipose tissue. All membrane-localized enzymes are coloured dark green in the image. First, dihydroxyacetone phosphate (or glycerone phosphate) from glycolysis is used by the cytosolic enzyme glycerol-3-phosphate dehydrogenase [NAD(+)] to synthesize sn-glycerol 3-phosphate. Second, the mitochondrial outer membrane enzyme glycerol-3-phosphate acyltransferase esterifies an acyl-group to the sn-1 position of sn-glycerol 3-phosphate to form 1-acyl-sn-glycerol 3-phosphate (lysophosphatidic acid or LPA). The next three steps are localized to the endoplasmic reticulum membrane. The enzyme 1-acyl-sn-glycerol-3-phosphate acyltransferase converts LPA into phosphatidic acid (1,2-diacyl-sn-glycerol 3-phosphate) by esterifying an acyl-group to the sn-2 position of the glycerol backbone. Next, magnesium-dependent phosphatidate phosphatase catalyzes the conversion of phosphatidic acid into diacylglycerol. Last, the enzyme diacylglycerol O-acyltransferase synthesizes triacylglycerol from diacylglycerol and a fatty acyl-CoA.